Gut microbiome atlas model msp_0409: Pentose phosphate pathway
Organism: Pyramidobacter piscolens (metagenomic species pangenome msp_0409)
9 reactions.
The model file names no subsystems; reactions are grouped by the subsystem or pathway that their identifiers have in BiGG, VMH, KEGG or MetaCyc, so a group may be only a fragment of its pathway.

1. D-Ribose 1,5-phosphomutase (rxn00778), EC 5.4.2.2, 5.4.2.7
   Ribose 1-phosphate ⇌ ribose-5-phosphate  (cytosol)

2. ATP:D-ribose-5-phosphate pyrophosphotransferase (rxn00770), EC 2.7.6.1
   ATP + ribose-5-phosphate → AMP + PRPP  (cytosol)

3. beta-D-Glucose:NAD+ 1-oxoreductase (rxn01108), EC 1.1.1.47
   NAD + beta-D-Glucose ⇌ NADH + H+ + Gluconolactone  (cytosol)

4. beta-D-Glucose:NADP+ 1-oxoreductase (rxn01109), EC 1.1.1.47
   NADP + beta-D-Glucose ⇌ NADPH + H+ + Gluconolactone  (cytosol)

5. D-Ribulose-5-phosphate 3-epimerase (rxn01116), EC 5.1.3.1
   D-Ribulose5-phosphate ⇌ D-Xylulose5-phosphate  (cytosol)

6. Sedoheptulose-7-phosphate:D-glyceraldehyde-3-phosphate (rxn01200), EC 2.2.1.1
   Glyceraldehyde3-phosphate + Sedoheptulose7-phosphate → ribose-5-phosphate + D-Xylulose5-phosphate  (cytosol)

7. Sedoheptulose-7-phosphate:D-glyceraldehyde-3-phosphate (rxn01333), EC 2.2.1.2
   Glyceraldehyde3-phosphate + Sedoheptulose7-phosphate ⇌ D-fructose-6-phosphate + D-Erythrose4-phosphate  (cytosol)

8. D-arabino-3-Hexulose 6-phosphate formaldehyde-lyase (rxn03643), EC 4.1.2.-
   Formaldehyde + D-Ribulose5-phosphate → D-arabino-6-Phospho-hex-3-ulose  (cytosol)

9. glycerate kinase (rxn08647), EC 2.7.1.31
   ATP + Glycerate → ADP + 2-Phospho-D-glycerate  (cytosol)